EMBL GEMs Syntrophus gentianae DSM 8423: Anaplerotic Reactions
Organism: Syntrophus gentianae DSM 8423
3 reactions and 2 genes.
The model file names no subsystems; reactions are grouped by the subsystem or pathway that their identifiers have in BiGG, VMH, KEGG or MetaCyc, so a group may be only a fragment of its pathway.

- L-Malate + Nicotinamide adenine dinucleotide phosphate -> CO2 + Nicotinamide adenine dinucleotide phosphate - reduced + Pyruvate in the cytosol. Malic enzyme (NADP) (EC 1.1.1.40), encoded by WP_093881953.1.
- H2O + Diphosphate -> H+ + 2 Phosphate in the cytosol. Inorganic diphosphatase (EC 3.6.1.1), encoded by WP_093882689.1.
- H2O + Inorganic triphosphate -> H+ + Phosphate + Diphosphate in the cytosol. Inorganic triphosphatase (EC 3.6.1.25), encoded by WP_093882689.1.

Genes: WP_093881953.1, WP_093882689.1